# Cardiolipin Biosynthesis CL(22:5(7Z,10Z,13Z,16Z,19Z)/18:1(11Z)/22:5(7Z,10Z,13Z,16Z,19Z)/20:4(5Z,8Z,11Z,14Z)) (SMP0030082, PW030960)

Organism: Homo sapiens
Category: Metabolic

## Description
Cardiolipin (CL) is an important component of the inner mitochondrial membrane where it constitutes about 20% of the total lipid composition. It is essential for the optimal function of numerous enzymes that are involved in mitochondrial energy metabolism. (Wikipedia) Cardiolipin biosynthesis occurs mainly in the mitochondria, but there also exists an alternative synthesis route for CDP-diacylglycerol that takes place in the endoplasmic reticulum. This second route may supplement this pathway. All membrane-localized enzymes are coloured dark green in the image. First, dihydroxyacetone phosphate (or glycerone phosphate) from glycolysis is used by the cytosolic enzyme glycerol-3-phosphate dehydrogenase [NAD(+)] to synthesize sn-glycerol 3-phosphate. Second, the mitochondrial outer membrane enzyme glycerol-3-phosphate acyltransferase esterifies an acyl-group to the sn-1 position of sn-glycerol 3-phosphate to form 1-acyl-sn-glycerol 3-phosphate (lysophosphatidic acid or LPA). Third, the enzyme 1-acyl-sn-glycerol-3-phosphate acyltransferase converts LPA into phosphatidic acid (PA or 1,2-diacyl-sn-glycerol 3-phosphate) by esterifying an acyl-group to the sn-2 position of the glycerol backbone. PA is then transferred to the inner mitochondrial membrane to continue cardiolipin synthesis. Fourth, magnesium-dependent phosphatidate cytidylyltransferase catalyzes the conversion of PA into CDP-diacylglycerol. Fifth, CDP-diacylglycerol--glycerol-3-phosphate 3-phosphatidyltransferase synthesizes phosphatidylglycerophosphate (PGP). Sixth, phosphatidylglycerophosphatase and protein-tyrosine phosphatase dephosphorylates PGP to form phosphatidylglycerol (PG). Last, cardiolipin synthase catalyzes the synthesis of cardiolipin by transferring a phosphatidyl group from a second CDP-diacylglycerol to PG. It requires a divalent metal cation cofactor.

## Proteins
Phosphatidate cytidylyltransferase 2 (CDS2, O95674); Cardiolipin synthase (CRLS1, Q9UJA2); CDP-diacylglycerol--glycerol-3-phosphate 3-phosphatidyltransferase, mitochondrial (PGS1, Q32NB8); Glycerol-3-phosphate acyltransferase 1, mitochondrial (GPAM, Q9HCL2); Glycerol-3-phosphate dehydrogenase [NAD(+)], cytoplasmic (GPD1, P21695); Phosphatidylglycerophosphatase and protein-tyrosine phosphatase 1 (PTPMT1, Q8WUK0); 1-acyl-sn-glycerol-3-phosphate acyltransferase epsilon (AGPAT5, Q9NUQ2)

## Metabolites
CDP-DG(22:5(7Z,10Z,13Z,16Z,19Z)/18:1(11Z)); CDP-DG(22:5(7Z,10Z,13Z,16Z,19Z)/20:4(5Z,8Z,11Z,14Z)); CL(22:5(7Z,10Z,13Z,16Z,19Z)/18:1(11Z)/22:5(7Z,10Z,13Z,16Z,19Z)/20:4(5Z,8Z,11Z,14Z)); Clupanodonoyl-CoA; Coenzyme A; Cytidine monophosphate; Cytidine triphosphate; Dihydroxyacetone phosphate; Glycerol 3-phosphate; Hydrogen Ion; LPA(22:5(7Z,10Z,13Z,16Z,19Z)/0:0); NAD; NADH; PA(22:5(7Z,10Z,13Z,16Z,19Z)/18:1(11Z)); PG(22:5(7Z,10Z,13Z,16Z,19Z)/18:1(11Z)); PGP(22:5(7Z,10Z,13Z,16Z,19Z)/18:1(11Z)); Phosphate; Pyrophosphate; Water; cis-Vaccenoyl-CoA

## Reactions and transport
1. NADH + Dihydroxyacetone phosphate + Hydrogen Ion => NAD + Glycerol 3-phosphate; enzyme: Glycerol-3-phosphate dehydrogenase [NAD(+)], cytoplasmic (GPD1)
2. Clupanodonoyl-CoA + Glycerol 3-phosphate => Coenzyme A + LPA(22:5(7Z,10Z,13Z,16Z,19Z)/0:0); enzyme: Glycerol-3-phosphate acyltransferase 1, mitochondrial (GPAM)
3. LPA(22:5(7Z,10Z,13Z,16Z,19Z)/0:0) + cis-Vaccenoyl-CoA => Coenzyme A + PA(22:5(7Z,10Z,13Z,16Z,19Z)/18:1(11Z)); enzyme: 1-acyl-sn-glycerol-3-phosphate acyltransferase epsilon (AGPAT5)
4. Cytidine triphosphate + PA(22:5(7Z,10Z,13Z,16Z,19Z)/18:1(11Z)) => CDP-DG(22:5(7Z,10Z,13Z,16Z,19Z)/18:1(11Z)) + Pyrophosphate; enzyme: Phosphatidate cytidylyltransferase 2 (CDS2); EC 2.7.7.41
5. CDP-DG(22:5(7Z,10Z,13Z,16Z,19Z)/18:1(11Z)) + Glycerol 3-phosphate => Cytidine monophosphate + PGP(22:5(7Z,10Z,13Z,16Z,19Z)/18:1(11Z)); enzyme: CDP-diacylglycerol--glycerol-3-phosphate 3-phosphatidyltransferase, mitochondrial (PGS1); EC 2.7.8.5
6. PGP(22:5(7Z,10Z,13Z,16Z,19Z)/18:1(11Z)) + Water => PG(22:5(7Z,10Z,13Z,16Z,19Z)/18:1(11Z)) + Phosphate; enzyme: Phosphatidylglycerophosphatase and protein-tyrosine phosphatase 1 (PTPMT1)
7. CDP-DG(22:5(7Z,10Z,13Z,16Z,19Z)/20:4(5Z,8Z,11Z,14Z)) + PG(22:5(7Z,10Z,13Z,16Z,19Z)/18:1(11Z)) => Cytidine monophosphate + CL(22:5(7Z,10Z,13Z,16Z,19Z)/18:1(11Z)/22:5(7Z,10Z,13Z,16Z,19Z)/20:4(5Z,8Z,11Z,14Z)); enzyme: Cardiolipin synthase (CRLS1)

## Linked pathways
Glycolysis via Dihydroxyacetone phosphate

## References
PMID 16678169, PMID 21173190, PMID 22409430, PMID 18238778, PMID 16460752, PMID 24549054, PMID 7772607, PMID 14702039, PMID 17974005